A KEGG organism pathway
Organism: Bacillus cereus AH820 (Prokaryotes > Bacteria > Bacilli > Bacillus)
Projected from a reference pathway through KEGG orthologs, so not all of it need apply to this organism.

Reactions
* Penicillin => 6-Aminopenicillanate. Penicillin + H2O <=> Carboxylate + 6-Aminopenicillanate (R02170, EC 3.5.1.11). Catalysed by penicillin G amidase: BCAH820_3308; penicillin V amidase: BCAH820_3779.
* Penicillin => Penicilloic acid. Penicillin + H2O <=> Penicilloic acid (R06363, EC 3.5.2.6). Catalysed by beta-lactamase class A: bla1 (BCAH820_2522).

The pathway described above: Penicillin and cephalosporin biosynthesis - Bacillus cereus AH820
KEGG pathway bcu00311
Class: Metabolism > Biosynthesis of other secondary metabolites
